Alanine, aspartate and glutamate metabolism in Streptococcus sp. HSISS3
Subsystem of 1316412.3 (emmamglass/PATHGENN), a genome-scale metabolic model of Streptococcus sp. HSISS3. It holds 16 reactions and 19 genes.
The model file names no subsystems; reactions are grouped by the subsystem or pathway that their identifiers have in BiGG, VMH, KEGG or MetaCyc, so a group may be only a fragment of its pathway.
Identifiers like stj:SALIVA_0444 are KEGG genes, often of other species, which seem to stand in for this genome's matching genes.

1. 2-Oxoglutaramate amidohydrolase (rxn31885_c), EC 3.5.1.-, 3.5.1.111, 3.5.1.3
   2-Oxoglutaramate + H2O <-> NH3 + 2-Oxoglutarate  (cytosol)
   Genes: stj:SALIVA_0444

2. ALT (rxn38029_c), EC 2.6.1.2
   2-Oxoglutarate + L-Alanine <-> L-Glutamate + Pyruvate  (cytosol)
   Genes: lrn:CMV25_06685 or strs:SSAL8618_08400

3. 2-oxoglutarate-glutamate aminotransferase (rxn30355_c), EC 2.6.1.1
   2-Oxoglutarate + L-Aspartate <-> L-Glutamate + Oxaloacetate  (cytosol)
   Genes: tba:TERMP_01282

4. Glutamate Dehydrogenase 2 (rxn27887_c), EC 1.4.1.3, 1.4.1.4
   H2O + NADP + L-Glutamate <-> NADPH + NH3 + 2-Oxoglutarate + H+  (cytosol)
   Genes: stj:SALIVA_0404 or cah:CAETHG_1580

5. GOGAT (rxn27889_c), EC 1.4.1.13
   NADP + 2 L-Glutamate <-> NADPH + 2-Oxoglutarate + L-Glutamine + H+  (cytosol)
   Genes: cah:CAETHG_1580

6. GLUN (rxn30680_c), EC 3.5.1.2, 3.5.1.38, 6.3.5.4
   H2O + L-Glutamine -> NH3 + L-Glutamate  (cytosol)
   Genes: haxi:HAALTHF_04080n or stj:SALIVA_0507 or stj:SALIVA_0508

7. Glucosamine--Fructose-6-Phosphate Aminotransferase (Isomerizing) (rxn32371_c), EC 2.6.1.16
   L-Glutamine + D-fructose-6-phosphate <-> L-Glutamate + D-Glucosamine phosphate  (cytosol)
   Genes: stf:Ssal_00983

8. Glutamate-Ammonia Ligase (rxn19836_c), EC 6.3.1.2
   ATP + NH3 + L-Glutamate -> ADP + Phosphate + L-Glutamine + H+  (cytosol)
   Genes: ssr:SALIVB_1911

9. 2-Oxosuccinamate amidohydrolase (rxn24177_c), EC 3.5.1.-, 3.5.1.3
   H2O + 2-Oxosuccinamate <-> NH3 + Oxaloacetate  (cytosol)
   Genes: stj:SALIVA_0444

10. (S)-1-Pyrroline-5-Carboxylate:Nad+ Oxidoreductase (rxn00503_c), EC 1.5.1.12
   1-Pyrroline-5-carboxylate + 2 H2O + NAD -> NADH + L-Glutamate + H+  (cytosol)

11. L-Aspartate ammonia-lyase (rxn00347_c), EC 3.5.1.38, 4.3.1.1
   L-Aspartate <-> NH3 + Fumarate  (cytosol)
   Genes: nev:NTE_00759

12. 2-(Nomega-L-arginino)succinate arginine-lyase (fumarate-forming) (rxn27716_c), EC 4.3.2.1
   L-Argininosuccinate <-> L-Arginine + Fumarate  (cytosol)
   Genes: stj:SALIVA_1880

13. L-Asparagine:2-oxo-acid aminotransferase (rxn05984_c), EC 2.6.1.14
   L-Asparagine + 2-Oxo acid <-> 2-Oxosuccinamate + L-Amino acid  (cytosol)
   Genes: ssr:SALIVB_0876 or seqi:A6J79_08775

14. ASNN (rxn30618_c), EC 3.5.1.1, 3.5.1.38
   H2O + L-Asparagine -> NH3 + L-Aspartate  (cytosol)
   Genes: ssr:SALIVB_1843 or lec:LGMK_02530

15. L-Aspartate:ammonia ligase (AMP-forming) (rxn00340_c), EC 6.3.1.1, 6.3.5.4
   ATP + NH3 + L-Aspartate -> PPi + AMP + 2 H+ + L-Asparagine  (cytosol)
   Genes: ssr:SALIVB_0381

16. ARGSS (rxn27717_c), EC 6.3.4.5
   ATP + L-Aspartate + Citrulline -> L-Argininosuccinate + PPi + AMP + 2 H+  (cytosol)
   Genes: ste:STER_1792